Clostridium_innocuum_HFG2 (aitorres2/Analysis-of-Metabolic-Interactions-in-a-Synthetic-Consortium-Including-Butyrogenic-Gut-Microbes): CMP phosphorylation
Organism: [Clostridium] innocuum
14 reactions and 3 genes.

- ATP + 2'-Deoxy-5-hydroxymethylcytidine-5'-diphosphate ⇌ ADP + 2'-Deoxy-5-hydroxymethylcytidine-5'-triphosphate in the cytosol. ATP:2'-deoxy-5-hydroxymethylcytidine-5'-diphosphate phosphotransferase (EC 2.7.4.6), no gene assigned. KEGG R00139; MetaNetX MNXR106405.
- ATP + UDP ⇌ ADP + UTP in the cytosol. ATP:UDP phosphotransferase (EC 2.7.4.6), no gene assigned. KEGG R00156; MetaNetX MNXR101935.
- ATP + GDP ⇌ ADP + GTP in the cytosol. ATP:GDP phosphotransferase (EC 2.7.4.6), no gene assigned. KEGG R00330; MetaNetX MNXR96119.
- ATP + NDP ⇌ ADP + NTP in the cytosol. ATP:nucleoside-diphosphate phosphotransferase (EC 2.7.4.6), no gene assigned. KEGG R00331; MetaNetX MNXR106478.
- H+ + ATP + CMP → ADP + CDP in the cytosol. ATP:CMP phosphotransferase (EC 2.7.4.22, 2.7.4.14, 2.7.4.5), encoded by contig_3_146059_147363 or contig_50_25026_24415 or contig_58_172538_173236. KEGG R00512; MetaNetX MNXR97047.
- ATP + CDP ⇌ ADP + CTP in the cytosol. ATP:CDP phosphotransferase (EC 2.7.4.6), no gene assigned. KEGG R00570; MetaNetX MNXR101936.
- ATP + IDP ⇌ ADP + ITP in the cytosol. ATP:IDP phosphotransferase (EC 2.7.4.6), no gene assigned. KEGG R00722; MetaNetX MNXR101941.
- ATP + dADP ⇌ ADP + dATP in the cytosol. ATP:dADP phosphotransferase (EC 2.7.4.6), no gene assigned. KEGG R01137; MetaNetX MNXR101940.
- H+ + ATP + dCMP ⇌ ADP + dCDP in the cytosol. ATP:dCMP phosphotransferase (EC 2.7.4.22, 2.7.4.14, 2.7.4.5), encoded by contig_3_146059_147363 or contig_50_25026_24415 or contig_58_172538_173236. KEGG R01665; MetaNetX MNXR97053.
- ATP + dCDP ⇌ ADP + dCTP in the cytosol. ATP:dCDP phosphotransferase (EC 2.7.4.6), no gene assigned. KEGG R02326; MetaNetX MNXR101939.
- ATP + dGDP ⇌ ADP + dGTP in the cytosol. ATP:dGDP phosphotransferase (EC 2.7.4.6), no gene assigned. KEGG R01857; MetaNetX MNXR96118.
- ATP + dTDP ⇌ ADP + TTP in the cytosol. ATP:dTDP phosphotransferase (EC 2.7.4.6), no gene assigned. KEGG R02093; MetaNetX MNXR101937.
- ATP + dUDP ⇌ ADP + dUTP in the cytosol. ATP:dUDP phosphotransferase (EC 2.7.4.6), no gene assigned. KEGG R02331; MetaNetX MNXR101938.
- ATP + dIDP ⇌ ADP + dITP in the cytosol. ATP:dIDP phosphotransferase (EC 2.7.4.6), no gene assigned. KEGG R03530; MetaNetX MNXR101934.

Genes: contig_3_146059_147363, contig_50_25026_24415, contig_58_172538_173236